# Metabolic pathways - Staphylococcus aureus subsp. aureus ED133 (part 5 of 6)
KEGG pathway sue01100
Organism: Staphylococcus aureus subsp. aureus ED133 (Prokaryotes > Bacteria > Bacilli > Staphylococcus)
Genes are placed on KEGG's reference pathway by orthology. The organism may not use every step.

[Further reactions]
D-Phenylalanine <=> Phenylpyruvate. D-Phenylalanine + 2-Oxoglutarate <=> Phenylpyruvate + D-Glutamate (R01582, EC 2.6.1.21). Catalysed by D-alanine transaminase: SAOV_1736.
Itaconate <=> Itaconyl-CoA. ATP + Itaconate + CoA <=> ADP + Orthophosphate + Itaconyl-CoA (R02404, EC 6.2.1.5). Catalysed by succinyl-CoA synthetase alpha subunit: SAOV_1249; succinyl-CoA synthetase beta subunit: SAOV_1248.
D-Ribulose 5-phosphate <=> D-Ribitol 5-phosphate. D-Ribitol 5-phosphate + NADP+ <=> D-Ribulose 5-phosphate + NADPH + H+ (R01525, EC 1.1.1.405). Catalysed by ribitol-5-phosphate 2-dehydrogenase (NADP+): SAOV_0191, SAOV_0195.
D-Ribulose 5-phosphate <=> D-Ribulose. ATP + D-Ribulose <=> ADP + D-Ribulose 5-phosphate (R01526, EC 2.7.1.16). Catalysed by L-ribulokinase: SAOV_0587.
GTP <=> Guanosine 3'-diphosphate 5'-triphosphate. ATP + GTP <=> AMP + Guanosine 3'-diphosphate 5'-triphosphate (R00429, EC 2.7.6.5). Catalysed by GTP diphosphokinase / guanosine-3',5'-bis(diphosphate) 3'-diphosphatase: relA (SAOV_1631); GTP pyrophosphokinase: SAOV_0951, SAOV_2550c.
Guanosine 3',5'-bis(diphosphate) <=> GDP. Guanosine 3',5'-bis(diphosphate) + H2O <=> GDP + Diphosphate (R00336, EC 3.1.7.2). Catalysed by GTP diphosphokinase / guanosine-3',5'-bis(diphosphate) 3'-diphosphatase: relA.
GDP <=> GTP. GTP + Pyruvate <=> GDP + Phosphoenolpyruvate (R00430, EC 2.7.1.40). Catalysed by pyruvate kinase: pyk.
Guanine <=> GMP. GMP + Diphosphate <=> Guanine + 5-Phospho-alpha-D-ribose 1-diphosphate (R01229, EC 2.4.2.22, 2.4.2.8). Catalysed by hypoxanthine phosphoribosyltransferase: SAOV_0532; xanthine phosphoribosyltransferase: xpt (SAOV_0410).
Xanthine <=> Xanthosine 5'-phosphate. Xanthosine 5'-phosphate + Diphosphate <=> Xanthine + 5-Phospho-alpha-D-ribose 1-diphosphate (R02142, EC 2.4.2.22, 2.4.2.8). Catalysed by hypoxanthine phosphoribosyltransferase: SAOV_0532; xanthine phosphoribosyltransferase: xpt.
Xanthosine <=> Xanthine. Xanthosine + Orthophosphate <=> Xanthine + alpha-D-Ribose 1-phosphate (R02297, EC 2.4.2.1). Catalysed by purine-nucleoside phosphorylase: deoD1, SAOV_2178.
dGTP <=> dGMP. dGTP + H2O <=> dGMP + Diphosphate (R01855, EC 3.6.1.-). Catalysed by XTP/dITP diphosphohydrolase: SAOV_1148.
Deoxyguanosine <=> dGMP. ATP + Deoxyguanosine <=> ADP + dGMP (R01967, EC 2.7.1.113). Catalysed by deoxyguanosine kinase: SAOV_0592c.
Deoxyguanosine <=> Guanine. Deoxyguanosine + Orthophosphate <=> Guanine + 2-Deoxy-D-ribose 1-phosphate (R01969, EC 2.4.2.1). Catalysed by purine-nucleoside phosphorylase: deoD1, SAOV_2178.
GTP <=> dGTP. GTP + Formate <=> dGTP + CO2 + H2O (R11633, EC 1.1.98.6). Catalysed by ribonucleoside-triphosphate reductase (formate): SAOV_2663c.
Dihydrofolate <=> Folate. Dihydrofolate + NAD+ <=> Folate + NADH + H+ (R02235, EC 1.5.1.3). Catalysed by dihydrofolate reductase: SAOV_1435c.
Folate <=> Tetrahydrofolate. Tetrahydrofolate + 2 NAD+ <=> Folate + 2 NADH + 2 H+ (R00937, EC 1.5.1.3). Catalysed by dihydrofolate reductase: SAOV_1435c.
Folinic acid <=> 5,10-Methenyltetrahydrofolate. ATP + Folinic acid + H+ <=> ADP + Orthophosphate + 5,10-Methenyltetrahydrofolate (R02301, EC 6.3.3.2). Catalysed by 5-formyltetrahydrofolate cyclo-ligase: SAOV_1550.
Tetrahydrofolate <=> 10-Formyltetrahydrofolate. L-Methionyl-tRNA + 10-Formyltetrahydrofolate <=> Tetrahydrofolate + N-Formylmethionyl-tRNA (R03940, EC 2.1.2.9). Catalysed by methionyl-tRNA formyltransferase: SAOV_1219.
Tetrahydrofolate <=> 5,10-Methenyltetrahydrofolate. 5'-Phosphoribosylglycinamide + 5,10-Methenyltetrahydrofolate + H2O <=> 5'-Phosphoribosyl-N-formylglycinamide + Tetrahydrofolate (R04326, EC 2.1.2.2). Catalysed by phosphoribosylglycinamide formyltransferase 1: SAOV_1017.
Folate <=> Tetrahydrofolate. Tetrahydrofolate + 2 NADP+ <=> Folate + 2 NADPH + 2 H+ (R00940, EC 1.5.1.3). Catalysed by dihydrofolate reductase: SAOV_1435c.
Dihydrofolate <=> Folate. Dihydrofolate + NADP+ <=> Folate + NADPH + H+ (R02236, EC 1.5.1.3). Catalysed by dihydrofolate reductase: SAOV_1435c.
P1,P4-Bis(5'-adenosyl)tetraphosphate <=> ADP. P1,P4-Bis(5'-adenosyl)tetraphosphate + H2O <=> 2 ADP (R00125, EC 3.6.1.41). Catalysed by bis(5'-nucleosyl)-tetraphosphatase (symmetrical): SAOV_1592.
Adenosine <=> Adenine. Adenosine + Orthophosphate <=> Adenine + alpha-D-Ribose 1-phosphate (R01561, EC 2.4.2.1). Catalysed by purine-nucleoside phosphorylase: deoD1, SAOV_2178; purine-nucleoside/S-methyl-5'-thioadenosine phosphorylase / adenosine deaminase: SAOV_1188.
AMP <=> Adenine. AMP + Diphosphate <=> Adenine + 5-Phospho-alpha-D-ribose 1-diphosphate (R00190, EC 2.4.2.7). Catalysed by adenine phosphoribosyltransferase: apt (SAOV_1632).
dATP <=> dADP. dATP + Pyruvate <=> dADP + Phosphoenolpyruvate (R01138, EC 2.7.1.40). Catalysed by pyruvate kinase: pyk.
dADP <=> dAMP. ATP + dAMP <=> ADP + dADP (R01547, EC 2.7.4.3). Catalysed by adenylate kinase: SAOV_2266c.
Deoxyadenosine <=> Adenine. Deoxyadenosine + Orthophosphate <=> Adenine + 2-Deoxy-D-ribose 1-phosphate (R02557, EC 2.4.2.1). Catalysed by purine-nucleoside phosphorylase: deoD1, SAOV_2178.
dAMP <=> Deoxyadenosine. ATP + Deoxyadenosine <=> ADP + dAMP (R02089, EC 2.7.1.76). Catalysed by deoxyadenosine/deoxycytidine kinase: SAOV_0591c.
ATP <=> dATP. ATP + Formate <=> dATP + CO2 + H2O (R11634, EC 1.1.98.6). Catalysed by ribonucleoside-triphosphate reductase (formate): SAOV_2663c.
Methanesulfonic acid <=> Sulfite. Methanesulfonic acid + Reduced FMN + Oxygen <=> FMN + Sulfite + H2O + Formaldehyde (R10206, EC 1.14.14.34, 1.14.14.5). Catalysed by FMN reductase: SAOV_0364.
L-Methionine <=> L-Methionine S-oxide. L-Methionine + Thioredoxin disulfide + H2O <=> L-Methionine S-oxide + Thioredoxin (R02025, EC 1.8.4.14). Catalysed by L-methionine (R)-S-oxide reductase: SAOV_1705.
1-(5'-Phosphoribosyl)-5-amino-4-imidazolecarboxamide <=> 5-Amino-4-imidazolecarboxyamide. 1-(5'-Phosphoribosyl)-5-amino-4-imidazolecarboxamide + Diphosphate <=> 5-Amino-4-imidazolecarboxyamide + 5-Phospho-alpha-D-ribose 1-diphosphate (R04378, EC 2.4.2.7). Catalysed by adenine phosphoribosyltransferase: apt.
Hypoxanthine <=> Deoxyinosine. Deoxyinosine + Orthophosphate <=> Hypoxanthine + 2-Deoxy-D-ribose 1-phosphate (R02748, EC 2.4.2.1). Catalysed by purine-nucleoside phosphorylase: deoD1, SAOV_2178.
IMP <=> Hypoxanthine. IMP + Diphosphate <=> Hypoxanthine + 5-Phospho-alpha-D-ribose 1-diphosphate (R01132, EC 2.4.2.8). Catalysed by hypoxanthine phosphoribosyltransferase: SAOV_0532.
IMP <=> GMP. IMP + Ammonia + NADP+ <=> GMP + NADPH + H+ (R01134, EC 1.7.1.7). Catalysed by GMP reductase: SAOV_1350.
Dimethylallyl diphosphate <=> tRNA containing 6-isopentenyladenosine. Dimethylallyl diphosphate + tRNA adenine <=> Diphosphate + tRNA containing 6-isopentenyladenosine (R01122, EC 2.5.1.75). Catalysed by tRNA dimethylallyltransferase: SAOV_1304.
3-Methyl-2-oxobutanoic acid <=> [Dihydrolipoyllysine-residue (2-methylpropanoyl)transferase] S-(2-methylpropanoyl)dihydrolipoyllysine. 3-Methyl-2-oxobutanoic acid + Enzyme N6-(lipoyl)lysine <=> [Dihydrolipoyllysine-residue (2-methylpropanoyl)transferase] S-(2-methylpropanoyl)dihydrolipoyllysine + CO2 (R01701, EC 1.2.4.4). Catalysed by 2-oxoisovalerate dehydrogenase E1 component subunit alpha: SAOV_1518; 2-oxoisovalerate dehydrogenase E1 component subunit beta: SAOV_1517.
2-Oxobutanoate <=> Propanoyl-CoA. 2-Oxobutanoate + CoA <=> Propanoyl-CoA + Formate (R06987, EC 2.3.1.54). Catalysed by formate C-acetyltransferase: pflB.
2-Oxobutanoate <=> 2-(alpha-Hydroxypropyl)thiamine diphosphate. 2-Oxobutanoate + Thiamin diphosphate <=> 2-(alpha-Hydroxypropyl)thiamine diphosphate + CO2 (R10996, EC 1.2.4.4). Catalysed by 2-oxoisovalerate dehydrogenase E1 component subunit alpha: SAOV_1518; 2-oxoisovalerate dehydrogenase E1 component subunit beta: SAOV_1517.
2-(alpha-Hydroxypropyl)thiamine diphosphate <=> Enzyme N6-(S-propyldihydrolipoyl)lysine. 2-(alpha-Hydroxypropyl)thiamine diphosphate + Enzyme N6-(lipoyl)lysine <=> Enzyme N6-(S-propyldihydrolipoyl)lysine + Thiamin diphosphate (R10997, EC 1.2.4.4). Catalysed by 2-oxoisovalerate dehydrogenase E1 component subunit alpha: SAOV_1518; 2-oxoisovalerate dehydrogenase E1 component subunit beta: SAOV_1517.
(S)-3-Methyl-2-oxopentanoic acid <=> [Dihydrolipoyllysine-residue (2-methylpropanoyl)transferase] S-(2-methylbutanoyl)dihydrolipoyllysine. (S)-3-Methyl-2-oxopentanoic acid + Enzyme N6-(lipoyl)lysine <=> [Dihydrolipoyllysine-residue (2-methylpropanoyl)transferase] S-(2-methylbutanoyl)dihydrolipoyllysine + CO2 (R04225, EC 1.2.4.4). Catalysed by 2-oxoisovalerate dehydrogenase E1 component subunit alpha: SAOV_1518; 2-oxoisovalerate dehydrogenase E1 component subunit beta: SAOV_1517.
(S)-2-Methylbutanoyl-CoA <=> [Dihydrolipoyllysine-residue (2-methylpropanoyl)transferase] S-(2-methylbutanoyl)dihydrolipoyllysine. (S)-2-Methylbutanoyl-CoA + Enzyme N6-(dihydrolipoyl)lysine <=> CoA + [Dihydrolipoyllysine-residue (2-methylpropanoyl)transferase] S-(2-methylbutanoyl)dihydrolipoyllysine (R03174, EC 2.3.1.168). Catalysed by 2-oxoisovalerate dehydrogenase E2 component (dihydrolipoyl transacylase): SAOV_1516.
D-Fructose <=> D-Fructose 6-phosphate. ATP + D-Fructose <=> ADP + D-Fructose 6-phosphate (R00760, EC 2.7.1.4). Catalysed by fructokinase: SAOV_2077c.
D-Fructose 1-phosphate <=> Glycerone phosphate. D-Fructose 1-phosphate <=> Glycerone phosphate + D-Glyceraldehyde (R02568, EC 4.1.2.13). Catalysed by fructose-bisphosphate aldolase, class I: SAOV_2650; fructose-bisphosphate aldolase, class II: SAOV_2166c.
D-Fructose 1-phosphate <=> D-Fructose 1,6-bisphosphate. ATP + D-Fructose 1-phosphate <=> ADP + D-Fructose 1,6-bisphosphate (R13203, EC 2.7.1.56). Catalysed by 1-phosphofructokinase: SAOV_0733.
D-Mannose <=> D-Mannose 6-phosphate. Protein N(pi)-phospho-L-histidine + D-Mannose <=> Protein histidine + D-Mannose 6-phosphate (R02630, EC 2.7.1.191). Catalysed by mannose PTS system EIIBCA component: SAOV_2690.
D-Fructose <=> D-Fructose 1-phosphate. Protein N(pi)-phospho-L-histidine + D-Fructose <=> Protein histidine + D-Fructose 1-phosphate (R03232, EC 2.7.1.202). Catalysed by fructose PTS system EIIBC or EIIC component: SAOV_0734.
alpha-D-Glucose <=> beta-D-Glucose (R01602, EC 5.1.3.3). Catalysed by aldose 1-epimerase: SAOV_2379c.
beta-D-Glucose <=> beta-D-Glucose 6-phosphate. ATP + beta-D-Glucose <=> ADP + beta-D-Glucose 6-phosphate (R01600, EC 2.7.1.2). Catalysed by glucokinase: SAOV_1547.
alpha-D-Glucose 6-phosphate <=> alpha-D-Glucose. Protein N(pi)-phospho-L-histidine + D-Glucose <=> Protein histidine + alpha-D-Glucose 6-phosphate (R02738, EC 2.7.1.199). Catalysed by sugar PTS system EIIA component: SAOV_1431c; maltose/glucose PTS system EIICB component: SAOV_0180; glucose PTS system EIICBA or EIICB component: SAOV_0134, SAOV_2582c.
Cytidine <=> Uridine. Cytidine + H2O <=> Uridine + Ammonia (R01878, EC 3.5.4.5). Catalysed by cytidine deaminase: cdd (SAOV_1568).
Uracil <=> Pseudouridine 5'-phosphate. Uracil + D-Ribose 5-phosphate <=> Pseudouridine 5'-phosphate + H2O (R01055, EC 4.2.1.70). Catalysed by pseudouridylate synthase: SAOV_0265.
Cytidine <=> Cytosine. Cytidine + Orthophosphate <=> Cytosine + alpha-D-Ribose 1-phosphate (R02296, EC 2.4.2.2). Catalysed by pyrimidine-nucleoside phosphorylase: pyn.
CMP <=> Cytidine. ATP + Cytidine <=> ADP + CMP (R00513, EC 2.7.1.48). Catalysed by uridine kinase: udk (SAOV_1609).
CMP <=> Cytidine. UTP + Cytidine <=> UDP + CMP (R00516). Catalysed by uridine kinase: udk.
CMP <=> Cytidine. GTP + Cytidine <=> GDP + CMP (R00517, EC 2.7.1.48). Catalysed by uridine kinase: udk.
CMP <=> Cytidine. dATP + Cytidine <=> dADP + CMP (R01548). Catalysed by uridine kinase: udk.
CMP <=> Cytidine. dGTP + Cytidine <=> dGDP + CMP (R02091). Catalysed by uridine kinase: udk.
CMP <=> Cytidine. dCTP + Cytidine <=> dCDP + CMP (R02371). Catalysed by uridine kinase: udk.
CMP <=> Cytidine. dUTP + Cytidine <=> dUDP + CMP (R02372). Catalysed by uridine kinase: udk.
CDP <=> CMP. ATP + CMP <=> ADP + CDP (R00512, EC 2.7.4.25). Catalysed by CMP/dCMP kinase: cmk (SAOV_1484).
dUDP <=> dUMP. ATP + dUMP <=> ADP + dUDP (R02098, EC 2.7.4.9). Catalysed by dTMP kinase: SAOV_0503.
dUMP <=> dCMP. dCMP + H2O <=> dUMP + Ammonia (R01663, EC 3.5.4.12). Catalysed by dCMP deaminase: SAOV_1588.
dUTP <=> UTP. UTP + Formate <=> dUTP + CO2 + H2O (R11635, EC 1.1.98.6). Catalysed by ribonucleoside-triphosphate reductase (formate): SAOV_2663c.
CTP <=> dCTP. CTP + Formate <=> dCTP + CO2 + H2O (R11636, EC 1.1.98.6). Catalysed by ribonucleoside-triphosphate reductase (formate): SAOV_2663c.
D-Lysine <=> 6-Amino-2-oxohexanoate. D-Lysine + 2-Oxo acid <=> 6-Amino-2-oxohexanoate + D-Amino acid (R02851, EC 2.6.1.21). Catalysed by D-alanine transaminase: SAOV_1736.
L-Serine <=> Dehydroalanine. L-Serine <=> Dehydroalanine + H2O (R00590, EC 4.3.1.17). Catalysed by L-serine dehydratase: SAOV_2574c, SAOV_2575c.
L-Serine <=> 5,10-Methylenetetrahydromethanopterin. L-Serine + 5,6,7,8-Tetrahydromethanopterin <=> 5,10-Methylenetetrahydromethanopterin + Glycine + H2O (R09099, EC 2.1.2.1). Catalysed by glycine hydroxymethyltransferase: SAOV_2154c.
Uroporphyrinogen I <=> Coproporphyrinogen I. Uroporphyrinogen I <=> Coproporphyrinogen I + 4 CO2 (R04972, EC 4.1.1.37). Catalysed by uroporphyrinogen decarboxylase: hemE.
Heme <=> Heme O. Heme + H2O + trans,trans-Farnesyl diphosphate <=> Heme O + Diphosphate (R07411, EC 2.5.1.141). Catalysed by heme o synthase: SAOV_1058.
Heme O <=> Heme A. Heme O + H2O + 2 Acceptor <=> Heme A + 2 Reduced acceptor (R07412, EC 1.17.99.9). Catalysed by heme a synthase: SAOV_1057c.
Hydroxyproline <=> L-1-Pyrroline-3-hydroxy-5-carboxylate. Hydroxyproline + NAD+ <=> L-1-Pyrroline-3-hydroxy-5-carboxylate + NADH + H+ (R03291, EC 1.5.1.2). Catalysed by pyrroline-5-carboxylate reductase: SAOV_1505.
Hydroxyproline <=> L-1-Pyrroline-3-hydroxy-5-carboxylate. Hydroxyproline + NADP+ <=> L-1-Pyrroline-3-hydroxy-5-carboxylate + NADPH + H+ (R03293, EC 1.5.1.2). Catalysed by pyrroline-5-carboxylate reductase: SAOV_1505.
alpha-D-Ribose 1-phosphate <=> D-Ribose 5-phosphate (R01057, EC 5.4.2.2, 5.4.2.7). Catalysed by phosphoglucomutase: SAOV_2537; phosphopentomutase: deoB (SAOV_0086).
UMP <=> Uracil. UMP + Diphosphate <=> Uracil + 5-Phospho-alpha-D-ribose 1-diphosphate (R00966, EC 2.4.2.9). Catalysed by uracil phosphoribosyltransferase: upp (SAOV_2153c); pyrimidine operon attenuation protein / uracil phosphoribosyltransferase: SAOV_1201.
UMP <=> Uridine. UTP + Uridine <=> UDP + UMP (R00967). Catalysed by uridine kinase: udk.
UMP <=> Uridine. GTP + Uridine <=> GDP + UMP (R00968, EC 2.7.1.48). Catalysed by uridine kinase: udk.
UMP <=> Uridine. ITP + Uridine <=> IDP + UMP (R00970). Catalysed by uridine kinase: udk.
UMP <=> Uridine. dGTP + Uridine <=> dGDP + UMP (R01880). Catalysed by uridine kinase: udk.
UMP <=> Uridine. dTTP + Uridine <=> dTDP + UMP (R02097). Catalysed by uridine kinase: udk.
UMP <=> Uridine. dCTP + Uridine <=> dCDP + UMP (R02327). Catalysed by uridine kinase: udk.
UMP <=> Uridine. dUTP + Uridine <=> dUDP + UMP (R02332). Catalysed by uridine kinase: udk.
Thiamin diphosphate <=> Thiamin monophosphate. Thiamin diphosphate + H2O <=> Thiamin monophosphate + Orthophosphate (R00615, EC 3.6.1.-). Catalysed by ribosome biogenesis GTPase / thiamine phosphate phosphatase: SAOV_1224.
Thiamin diphosphate <=> Thiamin triphosphate. Thiamin diphosphate + ADP <=> Thiamin triphosphate + AMP (R11319, EC 2.7.4.3). Catalysed by adenylate kinase: SAOV_2266c.
1-Phosphatidyl-D-myo-inositol <=> Inositol 1-phosphate. 1-Phosphatidyl-D-myo-inositol + H2O <=> Inositol 1-phosphate + 1,2-Diacyl-sn-glycerol (R03332, EC 3.1.4.3, 4.6.1.13). Catalysed by phospholipase C: SAOV_2040; 1-phosphatidylinositol phosphodiesterase: plc (SAOV_0049).
Inositol 1-phosphate <=> myo-Inositol. Inositol 1-phosphate + H2O <=> myo-Inositol + Orthophosphate (R01185, EC 3.1.3.25). Catalysed by myo-inositol-1(or 4)-monophosphatase: SAOV_1051, SAOV_2351c.
Links Menaquinol and Menaquinone. 2 Menaquinol + Oxygen + n H+ <=> 2 Menaquinone + 2 H2O + n H+ (R09492, EC 7.1.1.5). Catalysed by cytochrome aa3-600 menaquinol oxidase subunit II: SAOV_1007c; cytochrome aa3-600 menaquinol oxidase subunit I: SAOV_1006c; cytochrome aa3-600 menaquinol oxidase subunit III: SAOV_1005c; cytochrome aa3-600 menaquinol oxidase subunit IV: SAOV_1004c.
2-Polyprenyl-6-methoxy-1,4-benzoquinone <=> 2-Polyprenyl-3-methyl-6-methoxy-1,4-benzoquinone. 2-Polyprenyl-6-methoxy-1,4-benzoquinone + S-Adenosyl-L-methionine <=> 2-Polyprenyl-3-methyl-6-methoxy-1,4-benzoquinone + S-Adenosyl-L-homocysteine (R08774). Catalysed by demethylmenaquinone methyltransferase / 2-methoxy-6-polyprenyl-1,4-benzoquinol methylase: SAOV_1477.
Links Ubiquinol and Ubiquinone. 2 Ubiquinol + Oxygen + 4 H+ <=> 2 Ubiquinone + 2 H2O + 4 H+ (R11325, EC 7.1.1.7). Catalysed by cytochrome bd ubiquinol oxidase subunit I: SAOV_1030; cytochrome bd ubiquinol oxidase subunit II: SAOV_1031.
L-Homocysteine <=> Hydrogen sulfide. L-Homocysteine + H2O <=> Hydrogen sulfide + Ammonia + 2-Oxobutanoate (R01283, EC 4.4.1.2). Catalysed by cystathionine gamma-lyase / homocysteine desulfhydrase: SAOV_0478.
UDP-N-acetylmuramoyl-L-alanyl-gamma-D-glutamyl-meso-2,6-diaminopimelate <=> UDP-N-acetylmuramoyl-L-alanyl-D-glutamyl-6-carboxy-L-lysyl-D-alanyl-D-alanine. ATP + UDP-N-acetylmuramoyl-L-alanyl-gamma-D-glutamyl-meso-2,6-diaminopimelate + D-Alanyl-D-alanine <=> ADP + Orthophosphate + UDP-N-acetylmuramoyl-L-alanyl-D-glutamyl-6-carboxy-L-lysyl-D-alanyl-D-alanine (R04617, EC 6.3.2.10). Catalysed by UDP-N-acetylmuramoyl-tripeptide--D-alanyl-D-alanine ligase: SAOV_2123c.
UDP-N-acetylmuramoyl-L-alanyl-D-glutamyl-6-carboxy-L-lysyl-D-alanyl-D-alanine <=> Undecaprenyl-diphospho-N-acetylmuramoyl-L-alanyl-D-glutamyl-meso-2,6-diaminopimeloyl-D-alanyl-D-alanine. UDP-N-acetylmuramoyl-L-alanyl-D-glutamyl-6-carboxy-L-lysyl-D-alanyl-D-alanine + di-trans,poly-cis-Undecaprenyl phosphate <=> UMP + Undecaprenyl-diphospho-N-acetylmuramoyl-L-alanyl-D-glutamyl-meso-2,6-diaminopimeloyl-D-alanyl-D-alanine (R05630, EC 2.7.8.13). Catalysed by phospho-N-acetylmuramoyl-pentapeptide-transferase: SAOV_1183.
Undecaprenyl-diphospho-N-acetylmuramoyl-L-alanyl-D-glutamyl-meso-2,6-diaminopimeloyl-D-alanyl-D-alanine <=> Undecaprenyl-diphospho-N-acetylmuramoyl-(N-acetylglucosamine)-L-alanyl-D-glutamyl-meso-2,6-diaminopimeloyl-D-alanyl-D-alanine. Undecaprenyl-diphospho-N-acetylmuramoyl-L-alanyl-D-glutamyl-meso-2,6-diaminopimeloyl-D-alanyl-D-alanine + UDP-N-acetyl-alpha-D-glucosamine <=> Undecaprenyl-diphospho-N-acetylmuramoyl-(N-acetylglucosamine)-L-alanyl-D-glutamyl-meso-2,6-diaminopimeloyl-D-alanyl-D-alanine + UDP (R05032, EC 2.4.1.227). Catalysed by UDP-N-acetylglucosamine--N-acetylmuramyl-(pentapeptide) pyrophosphoryl-undecaprenol N-acetylglucosamine transferase: SAOV_1427c.
Sucrose <=> D-Glucose + D-Fructose. Sucrose + H2O <=> D-Fructose + D-Glucose (R00801, EC 3.2.1.20, 3.2.1.26). Catalysed by alpha-glucosidase: malA (SAOV_1509); beta-fructofuranosidase: SAOV_2078c.
alpha,alpha'-Trehalose 6-phosphate <=> D-Glucose. H2O + alpha,alpha'-Trehalose 6-phosphate <=> D-Glucose + D-Glucose 6-phosphate (R00837, EC 3.2.1.93). Catalysed by trehalose-6-phosphate hydrolase: SAOV_0493.
D-Glucuronolactone <=> D-Glucarate. D-Glucuronolactone + NAD+ + 2 H2O <=> D-Glucarate + NADH + H+ (R02957, EC 1.2.1.3). Catalysed by aldehyde dehydrogenase (NAD+): aldA1, SAOV_2163c.
O-Succinyl-L-homoserine <=> 2-Oxobutanoate. O-Succinyl-L-homoserine + H2O <=> 2-Oxobutanoate + Succinate + Ammonia (R00999, EC 2.5.1.48). Catalysed by cystathionine gamma-synthase: SAOV_0383c.
O-Succinyl-L-homoserine <=> L-Homocysteine. O-Succinyl-L-homoserine + Hydrogen sulfide <=> L-Homocysteine + Succinate (R01288, EC 2.5.1.48). Catalysed by cystathionine gamma-synthase: SAOV_0383c.
Indole-3-acetaldehyde <=> Indole-3-acetate. Indole-3-acetaldehyde + NAD+ + H2O <=> Indole-3-acetate + NADH + H+ (R02678, EC 1.2.1.3). Catalysed by aldehyde dehydrogenase (NAD+): aldA1, SAOV_2163c.
3-Hydroxyanthranilate <=> Cinnavalininate. 2 3-Hydroxyanthranilate + 4 Oxygen <=> Cinnavalininate + 2 Superoxide + 2 Hydrogen peroxide + 2 H+ (R02670, EC 1.11.1.6). Catalysed by catalase: SAOV_1347.
Nicotinate D-ribonucleotide <=> Nicotinate. Nicotinate D-ribonucleotide + Diphosphate + ADP + Orthophosphate <=> Nicotinate + 5-Phospho-alpha-D-ribose 1-diphosphate + ATP + H2O + H+ (R01724, EC 6.3.4.21). Catalysed by nicotinate phosphoribosyltransferase: SAOV_2016.
Nicotinate D-ribonucleoside <=> Nicotinate. Nicotinate D-ribonucleoside + Orthophosphate <=> Nicotinate + alpha-D-Ribose 1-phosphate + H+ (R02295, EC 2.4.2.1). Catalysed by purine-nucleoside phosphorylase: deoD1, SAOV_2178.
NAD+ <=> NADP+. ATP + NAD+ <=> ADP + NADP+ (R00104, EC 2.7.1.23). Catalysed by NAD+ kinase: SAOV_0952.
NAD+ <=> Nicotinamide. NAD+ + Histone N6-acetyl-L-lysine + H2O <=> Nicotinamide + Histone-L-lysine + O-Acetyl-ADP-ribose + H+ (R10633, EC 2.3.1.286). Catalysed by NAD-dependent protein deacetylase/lipoamidase: SAOV_2244.
NAD+ <=> Nicotinamide. NAD+ + Protein N6-acetyl-L-lysine + H2O <=> Nicotinamide + Protein lysine + O-Acetyl-ADP-ribose + H+ (R10634, EC 2.3.1.286). Catalysed by NAD-dependent protein deacetylase/lipoamidase: SAOV_2244.
dGDP <=> dGTP. dGTP + Pyruvate <=> dGDP + Phosphoenolpyruvate (R01858, EC 2.7.1.40). Catalysed by pyruvate kinase: pyk.
dGDP <=> dGMP. ATP + dGMP <=> ADP + dGDP (R02090, EC 2.7.4.8). Catalysed by guanylate kinase: gmk.
dCDP <=> dCMP. ATP + dCMP <=> ADP + dCDP (R01665, EC 2.7.4.25). Catalysed by CMP/dCMP kinase: cmk.
Links Enzyme N6-(lipoyl)lysine + 4-Methyl-2-oxopentanoate and [Dihydrolipoyllysine-residue (2-methylpropanoyl)transferase] S-(3-methylbutanoyl)dihydrolipoyllysine. 4-Methyl-2-oxopentanoate + Enzyme N6-(lipoyl)lysine <=> [Dihydrolipoyllysine-residue (2-methylpropanoyl)transferase] S-(3-methylbutanoyl)dihydrolipoyllysine + CO2 (R01702, EC 1.2.4.4). Catalysed by 2-oxoisovalerate dehydrogenase E1 component subunit alpha: SAOV_1518; 2-oxoisovalerate dehydrogenase E1 component subunit beta: SAOV_1517.
L-Alanine <=> Pyruvate. L-Alanine + NAD+ + H2O <=> Pyruvate + Ammonia + NADH + H+ (R00396, EC 1.4.1.1). Catalysed by alanine dehydrogenase: ald (SAOV_1448), ald_1 (SAOV_1696).
L-Alanine <=> D-Alanine (R00401, EC 5.1.1.1). Catalysed by alanine racemase: alr (SAOV_1408), alr_1 (SAOV_2112c).
2,3-Dihydroxytoluene <=> 2-Hydroxy-6-keto-2,4-heptadienoate. 2,3-Dihydroxytoluene + Oxygen <=> 2-Hydroxy-6-keto-2,4-heptadienoate (R04089, EC 1.13.11.2). Catalysed by catechol 2,3-dioxygenase: SAOV_1195, SAOV_2566.
Formate <=> CO2. Formate + NAD+ <=> H+ + CO2 + NADH (R00519, EC 1.17.1.9). Catalysed by formate dehydrogenase major subunit: SAOV_2349c.
L-Citrulline <=> L-Arginine. L-Arginine + H2O <=> L-Citrulline + Ammonia (R00552, EC 3.5.3.6). Catalysed by arginine deiminase: SAOV_2684c.
N(omega)-Hydroxyarginine <=> Nitric oxide. 2 N(omega)-Hydroxyarginine + Reduced flavodoxin + 2 Oxygen <=> 2 L-Citrulline + 2 Nitric oxide + Oxidized flavodoxin + 2 H2O (R11713, EC 1.14.14.47). Catalysed by nitric-oxide synthase, bacterial: SAOV_2017.
D-Arginine <=> 5-Guanidino-2-oxopentanoate. D-Arginine + 2-Oxo acid <=> 5-Guanidino-2-oxopentanoate + D-Amino acid (R02924, EC 2.6.1.21). Catalysed by D-alanine transaminase: SAOV_1736.
L-Arginine <=> N(omega)-Hydroxyarginine. 2 L-Arginine + 2 Reduced flavodoxin + 2 Oxygen <=> 2 N(omega)-Hydroxyarginine + 2 Oxidized flavodoxin + 2 H2O (R11712, EC 1.14.14.47). Catalysed by nitric-oxide synthase, bacterial: SAOV_2017.
L-Citrulline <=> L-Arginine. 2 L-Arginine + 3 Reduced flavodoxin + 4 Oxygen <=> 2 L-Citrulline + 2 Nitric oxide + 3 Oxidized flavodoxin + 4 H2O (R11711, EC 1.14.14.47). Catalysed by nitric-oxide synthase, bacterial: SAOV_2017.
Indole <=> L-Tryptophan. L-Serine + Indole <=> L-Tryptophan + H2O (R00674, EC 4.2.1.20). Catalysed by tryptophan synthase alpha chain: SAOV_1383; tryptophan synthase beta chain: SAOV_1382.
Pyridoxamine phosphate <=> Pyridoxamine. ATP + Pyridoxamine <=> ADP + Pyridoxamine phosphate (R02493, EC 2.7.1.35). Catalysed by pyridoxine kinase: thiD1.
D-Gluconic acid <=> 6-Phospho-D-gluconate. ATP + D-Gluconic acid <=> ADP + 6-Phospho-D-gluconate (R01737, EC 2.7.1.12). Catalysed by gluconokinase: SAOV_2547c.
O-Phospho-L-serine <=> L-Cysteine. O-Phospho-L-serine + Hydrogen sulfide <=> L-Cysteine + Orthophosphate (R07274, EC 2.5.1.47). Catalysed by cysteine synthase: cysK.
Thiamine <=> 5-(2-Hydroxyethyl)-4-methylthiazole + 4-Amino-5-hydroxymethyl-2-methylpyrimidine. Thiamine + H2O <=> 4-Amino-5-hydroxymethyl-2-methylpyrimidine + 5-(2-Hydroxyethyl)-4-methylthiazole + H+ (R02133, EC 3.5.99.2). Catalysed by thiaminase (transcriptional activator TenA): tenA (SAOV_2135c).
4-Amino-5-aminomethyl-2-methylpyrimidine <=> 4-Amino-5-hydroxymethyl-2-methylpyrimidine. 4-Amino-5-aminomethyl-2-methylpyrimidine + H2O <=> 4-Amino-5-hydroxymethyl-2-methylpyrimidine + Ammonia (R09993, EC 3.5.99.2). Catalysed by thiaminase (transcriptional activator TenA): tenA.
Thymine <=> Thymidine. Thymidine + Orthophosphate <=> Thymine + 2-Deoxy-D-ribose 1-phosphate (R01570, EC 2.4.2.2). Catalysed by pyrimidine-nucleoside phosphorylase: pyn.
Thymidine <=> dTMP. ATP + Thymidine <=> ADP + dTMP (R01567, EC 2.7.1.21). Catalysed by thymidine kinase: SAOV_2160c.
7,8-Diaminononanoate <=> 8-Amino-7-(carboxyamino)nonanoate. 7,8-Diaminononanoate + CO2 <=> 8-Amino-7-(carboxyamino)nonanoate (R12933, EC 6.3.3.3). Catalysed by dethiobiotin synthetase: SAOV_2476c.
3-Hydroxypimeloyl-CoA <=> 3-Oxopimeloyl-CoA. 3-Hydroxypimeloyl-CoA + NAD+ <=> 3-Oxopimeloyl-CoA + NADH + H+ (R05305, EC 1.1.1.35). Catalysed by 3-hydroxyacyl-CoA dehydrogenase: SAOV_0169.
3-Oxopimeloyl-CoA <=> Glutaryl-CoA. 3-Oxopimeloyl-CoA + CoA <=> Glutaryl-CoA + Acetyl-CoA (R05586, EC 2.3.1.16). Catalysed by acetyl-CoA acyltransferase: SAOV_0168.
Biotin <=> Biotinyl-5'-AMP. ATP + Biotin <=> Diphosphate + Biotinyl-5'-AMP (R01074, EC 6.3.4.15). Catalysed by BirA family transcriptional regulator, biotin operon repressor / biotin---[acetyl-CoA-carboxylase] ligase: birA (SAOV_1464).
Biotinyl-5'-AMP <=> Holo-[carboxylase]. Biotinyl-5'-AMP + Apo-[carboxylase] <=> AMP + Holo-[carboxylase] (R05145, EC 6.3.4.15). Catalysed by BirA family transcriptional regulator, biotin operon repressor / biotin---[acetyl-CoA-carboxylase] ligase: birA.
Urea <=> HCO3-. Urea + 2 H2O <=> HCO3- + 2 Ammonia (R13420, EC 3.5.1.5). Catalysed by urease subunit alpha: SAOV_2329; urease subunit beta: SAOV_2328; urease subunit gamma: SAOV_2327.
Maltose <=> D-Glucose. Maltose + H2O <=> 2 D-Glucose (R00028, EC 3.2.1.20). Catalysed by alpha-glucosidase: malA.
Tetrahydrobiopterin <=> 7,8-Dihydrobiopterin. Tetrahydrobiopterin + NADP+ <=> 7,8-Dihydrobiopterin + NADPH + H+ (R11765, EC 1.5.1.3). Catalysed by dihydrofolate reductase: SAOV_1435c.
N-Acetylneuraminate <=> N-Acetyl-D-mannosamine. N-Acetylneuraminate <=> N-Acetyl-D-mannosamine + Pyruvate (R01811, EC 4.1.3.3). Catalysed by N-acetylneuraminate lyase: SAOV_0268.
Reduced FMN <=> FMN. Reduced FMN + NADP+ <=> FMN + NADPH + H+ (R05706, EC 1.5.1.38). Catalysed by FMN reductase: SAOV_0364; FMN reductase (NADPH): SAOV_0405.
L-Ribulose 5-phosphate <=> L-Ribulose. ATP + L-Ribulose <=> ADP + L-Ribulose 5-phosphate (R02439, EC 2.7.1.16). Catalysed by L-ribulokinase: SAOV_0587.
Molybdoenzyme molybdenum cofactor <=> Guanylyl molybdenum cofactor. Molybdoenzyme molybdenum cofactor + GTP <=> Guanylyl molybdenum cofactor + Diphosphate (R11581, EC 2.7.7.77). Catalysed by molybdenum cofactor guanylyltransferase: SAOV_2308c.
5-Oxoproline <=> L-Glutamate. ATP + 5-Oxoproline + 2 H2O <=> ADP + Orthophosphate + L-Glutamate (R00251, EC 3.5.2.9). Catalysed by 5-oxoprolinase (ATP-hydrolysing) subunit A: SAOV_1603.
Propanoate <=> Propanoyl-CoA. ATP + Propanoate + CoA <=> AMP + Diphosphate + Propanoyl-CoA (R00925, EC 6.2.1.1). Catalysed by acetyl-CoA synthetase: SAOV_1719, SAOV_2653c.
Propanoate <=> Propanoyl-CoA. Acetyl-CoA + Propanoate <=> Acetate + Propanoyl-CoA (R00928, EC 2.8.3.1). Catalysed by propionate CoA-transferase: SAOV_0172.
Propanoate <=> Propanoyl phosphate. ATP + Propanoate <=> ADP + Propanoyl phosphate (R01353, EC 2.7.2.1). Catalysed by acetate kinase: ackA.
D-Tagatose 6-phosphate <=> D-Tagatose 1,6-bisphosphate. D-Tagatose 6-phosphate + ATP <=> D-Tagatose 1,6-bisphosphate + ADP (R03236, EC 2.7.1.11, 2.7.1.144). Catalysed by 6-phosphofructokinase 1: pfkA; tagatose 6-phosphate kinase: SAOV_2240c.
D-Tagatose 1,6-bisphosphate <=> D-Glyceraldehyde 3-phosphate. D-Tagatose 1,6-bisphosphate <=> Glycerone phosphate + D-Glyceraldehyde 3-phosphate (R01069, EC 4.1.2.40). Catalysed by tagatose 1,6-diphosphate aldolase: SAOV_2239c.
D-Tagatose 6-phosphate <=> D-Tagatose 1,6-bisphosphate. CTP + D-Tagatose 6-phosphate <=> CDP + D-Tagatose 1,6-bisphosphate (R03237, EC 2.7.1.11). Catalysed by 6-phosphofructokinase 1: pfkA.
D-Tagatose 6-phosphate <=> D-Tagatose 1,6-bisphosphate. UTP + D-Tagatose 6-phosphate <=> UDP + D-Tagatose 1,6-bisphosphate (R03238, EC 2.7.1.11). Catalysed by 6-phosphofructokinase 1: pfkA.
D-Tagatose 6-phosphate <=> D-Tagatose 1,6-bisphosphate. ITP + D-Tagatose 6-phosphate <=> IDP + D-Tagatose 1,6-bisphosphate (R03239, EC 2.7.1.11). Catalysed by 6-phosphofructokinase 1: pfkA.
myo-Inositol 4-phosphate <=> myo-Inositol. myo-Inositol 4-phosphate + H2O <=> myo-Inositol + Orthophosphate (R01186, EC 3.1.3.25). Catalysed by myo-inositol-1(or 4)-monophosphatase: SAOV_1051, SAOV_2351c.
Glycerone <=> Glycerone phosphate. Phosphoenolpyruvate + Glycerone <=> Pyruvate + Glycerone phosphate (R01012, EC 2.7.1.121). Catalysed by phosphoenolpyruvate---glycerone phosphotransferase subunit DhaK: SAOV_0684; phosphoenolpyruvate---glycerone phosphotransferase subunit DhaL: SAOV_0685; phosphoenolpyruvate---glycerone phosphotransferase subunit DhaM: SAOV_0686.
4-Aminobutyraldehyde <=> 4-Aminobutanoate. 4-Aminobutyraldehyde + NADP+ + H2O <=> 4-Aminobutanoate + NADPH + H+ (R01986, EC 1.2.1.3). Catalysed by aldehyde dehydrogenase (NAD+): aldA1, SAOV_2163c.
